Methylomicrobium (SergioBordel/ModelsMethanotrophs): Transport
Organism: Methylotuvimicrobium alcaliphilum
80 reactions and 86 genes.
The model file names no subsystems; reactions are grouped by the subsystem or pathway that their identifiers have in BiGG, VMH, KEGG or MetaCyc, so a group may be only a fragment of its pathway.

1. nitrite transport in via proton symport reversible (rxn05625_c0)
   H+ [extracellular_0] + Nitrite [extracellular_0] <-> H+ [cytosol_0] + Nitrite [cytosol_0]

2. Nitrate reductase (Menaquinol-8) (rxn10121_c0)
   2 H+ [cytosol_0] + Nitrate [cytosol_0] + Menaquinol 8 [cytosol_0] <-> H2O [cytosol_0] + 2 H+ [extracellular_0] + Nitrite [cytosol_0] + Menaquinone 8 [cytosol_0]

3. Hydrogenase (menaquinone8: 2 protons) (rxn10119_c0), EC 1.18.99.1
   2 H+ [cytosol_0] + H2 [cytosol_0] + Menaquinone 8 [cytosol_0] -> 2 H+ [extracellular_0] + Menaquinol 8 [cytosol_0]
   Genes: 6666666.308629.peg.3981 or 6666666.308629.peg.3982 or 6666666.308629.peg.3981 or 6666666.308629.peg.3982 or 6666666.308629.peg.3982 or 6666666.308629.peg.3981

4. cytochrome oxidase bd (menaquinol-8: 2 protons) (rxn10806_c0)
   2 H+ [cytosol_0] + 2 Cytochrome c3+ [cytosol_0] + Menaquinol 8 [cytosol_0] -> 4 H+ [extracellular_0] + 2 Cytochrome c2+ [cytosol_0] + Menaquinone 8 [cytosol_0]

5. MMO1
   Methane [cytosol_0] + O2 [cytosol_0] + 2 H+ [extracellular_0] + 2 Cytochrome c2+ [cytosol_0] -> H2O [cytosol_0] + 2 Cytochrome c3+ [cytosol_0] + Methanol [cytosol_0]
   Genes: 6666666.308629.peg.547 or 6666666.308629.peg.547 or 6666666.308629.peg.548 or 6666666.308629.peg.549 or 6666666.308629.peg.547 or 6666666.308629.peg.549 or 6666666.308629.peg.547 or 6666666.308629.peg.548 or 6666666.308629.peg.547

6. cytochrome oxidase bo3 (ubiquinol-8: 2.5 protons) (rxn10113_c0)
   2 H+ [cytosol_0] + 2 Cytochrome c3+ [cytosol_0] + Ubiquinol-8 [cytosol_0] -> 4 H+ [extracellular_0] + 2 Cytochrome c2+ [cytosol_0] + Ubiquinone-8 [cytosol_0]
   Genes: 6666666.308629.peg.294 or 6666666.308629.peg.295 or 6666666.308629.peg.661 or 6666666.308629.peg.2833

7. cytochrome-c oxidase (H+/e- = 2) (rxn10043_c0), EC 1.9.3.1
   0.5 O2 [cytosol_0] + 4 H+ [cytosol_0] + 2 Cytochrome c2+ [cytosol_0] -> H2O [cytosol_0] + 2 H+ [extracellular_0] + 2 Cytochrome c3+ [cytosol_0]
   Genes: 6666666.308629.peg.2444 or 6666666.308629.peg.2445 or 6666666.308629.peg.1232 or 6666666.308629.peg.2442 or 6666666.308629.peg.2444 or 6666666.308629.peg.2445 or 6666666.308629.peg.1232

8. MeDH
   2 Cytochrome c3+ [cytosol_0] + Methanol [cytosol_0] -> Formaldehyde [cytosol_0] + 2 H+ [extracellular_0] + 2 Cytochrome c2+ [cytosol_0]
   Genes: 6666666.308629.peg.3676

9. HpSynthase
   Formaldehyde [cytosol_0] + D-Ribulose5-phosphate [cytosol_0] -> Hexulose-6-phosphate
   Genes: 6666666.308629.peg.892 or 6666666.308629.peg.1535 or 6666666.308629.peg.2565

10. HpIsomerase
   Hexulose-6-phosphate -> D-fructose-6-phosphate [cytosol_0]
   Genes: 6666666.308629.peg.4226

11. sps
   UDP-glucose [cytosol_0] + D-fructose-6-phosphate [cytosol_0] -> UDP [cytosol_0] + sucrose-6-phosphate
   Genes: 6666666.308629.peg.641

12. spp
   H2O [cytosol_0] + sucrose-6-phosphate -> Phosphate [cytosol_0] + Sucrose [cytosol_0]
   Genes: 6666666.308629.peg.642

13. hydrogenase (ubiquinone-8: 2 protons) (rxn10118_c0), EC 1.18.99.1
   2 H+ [cytosol_0] + H2 [cytosol_0] + Ubiquinone-8 [cytosol_0] -> 2 H+ [extracellular_0] + Ubiquinol-8 [cytosol_0]
   Genes: 6666666.308629.peg.294

14. Lead (Pb+2) ABC transporter (rxn10344_c0)
   H2O [cytosol_0] + ATP [cytosol_0] + Pb [cytosol_0] -> ADP [cytosol_0] + Phosphate [cytosol_0] + H+ [cytosol_0] + Pb [extracellular_0]
   Genes: 6666666.308629.peg.1734 or 6666666.308629.peg.2403 or 6666666.308629.peg.329 or 6666666.308629.peg.4219 or 6666666.308629.peg.183 or 6666666.308629.peg.1734 or 6666666.308629.peg.2403 or 6666666.308629.peg.329 or 6666666.308629.peg.4219 or 6666666.308629.peg.183

15. phosphate ABC transporter permease protein (rxn11268_c0)
   PPi [cytosol_0] + H+ [cytosol_0] -> PPi [extracellular_0] + H+ [extracellular_0]
   Genes: 6666666.308629.peg.683

16. Cadmium translocating P type ATPase (rxn05516_c0), EC 3.6.3.3, 3.6.3.46, 3.A.3.-.-
   H2O [cytosol_0] + ATP [cytosol_0] + Cd2+ [cytosol_0] -> ADP [cytosol_0] + Phosphate [cytosol_0] + H+ [cytosol_0] + Cd2+ [extracellular_0]
   Genes: 6666666.308629.peg.1734 or 6666666.308629.peg.2403 or 6666666.308629.peg.329 or 6666666.308629.peg.4219 or 6666666.308629.peg.183 or 6666666.308629.peg.1734 or 6666666.308629.peg.2403 or 6666666.308629.peg.329 or 6666666.308629.peg.4219 or 6666666.308629.peg.183

17. cadminum transport out via antiport (rxn05517_c0)
   H+ [extracellular_0] + K+ [extracellular_0] + Cd2+ [cytosol_0] <-> H+ [cytosol_0] + K+ [cytosol_0] + Cd2+ [extracellular_0]
   Genes: 6666666.308629.peg.616

18. H2Ot5 (rxn05319_c0)
   H2O [cytosol_0] -> H2O [extracellular_0]

19. calcium transport in/out via proton antiporter (rxn05514_c0), EC 2.A.19.-.-
   Ca2+ [cytosol_0] + H+ [extracellular_0] <-> Ca2+ [extracellular_0] + H+ [cytosol_0]

20. NAD(P) transhydrogenase (rxn10125_c0), EC 1.6.1.1
   NADH [cytosol_0] + NADP [cytosol_0] + 2 H+ [extracellular_0] -> NAD [cytosol_0] + NADPH [cytosol_0] + 2 H+ [cytosol_0]
   Genes: 6666666.308629.peg.2800 or 6666666.308629.peg.2799 or 6666666.308629.peg.2799

21. Ammonia transport via diffusion (rxn05466_c0)
   NH3 [extracellular_0] <-> NH3 [cytosol_0]
   Genes: 6666666.308629.peg.897 or 6666666.308629.peg.900 or 6666666.308629.peg.897 or 6666666.308629.peg.900

22. hexanesulfonate transport via ABC system (rxn05585_c0)
   H2O [cytosol_0] + ATP [cytosol_0] + hexanesulfonate [extracellular_0] -> ADP [cytosol_0] + Phosphate [cytosol_0] + H+ [cytosol_0] + hexanesulfonate [cytosol_0]
   Genes: 6666666.308629.peg.569 or 6666666.308629.peg.570

23. phosphate transporting ATPase (rxn05145_c0), EC 3.6.3.27, 3.A.1.7.-, 7.3.2.1
   H2O [cytosol_0] + ATP [cytosol_0] + Phosphate [extracellular_0] -> ADP [cytosol_0] + 2 Phosphate [cytosol_0] + H+ [cytosol_0]
   Genes: 6666666.308629.peg.1962 or 6666666.308629.peg.1404 or 6666666.308629.peg.1965 or 6666666.308629.peg.1407 or 6666666.308629.peg.1964 or 6666666.308629.peg.1406 or 6666666.308629.peg.1962 or 6666666.308629.peg.1404 or 6666666.308629.peg.1963 or 6666666.308629.peg.1405 or 6666666.308629.peg.1962 or 6666666.308629.peg.1404

24. ethanesulfonate transport via ABC system (rxn05552_c0)
   H2O [cytosol_0] + ATP [cytosol_0] + ethanesulfonate [extracellular_0] -> ADP [cytosol_0] + Phosphate [cytosol_0] + H+ [cytosol_0] + ethanesulfonate [cytosol_0]
   Genes: 6666666.308629.peg.569 or 6666666.308629.peg.570

25. ATP phosphohydrolase taurine importing (rxn05172_c0), EC 3.6.3.36, 3.A.1.17.-
   H2O [cytosol_0] + ATP [cytosol_0] + Taurine [extracellular_0] -> ADP [cytosol_0] + Phosphate [cytosol_0] + H+ [cytosol_0] + Taurine [cytosol_0]
   Genes: 6666666.308629.peg.569 or 6666666.308629.peg.570

26. spermidine transport via ABC system (rxn05175_c0), EC 3.6.3.31
   H2O [cytosol_0] + ATP [cytosol_0] + Spermidine [extracellular_0] -> ADP [cytosol_0] + Phosphate [cytosol_0] + H+ [cytosol_0] + Spermidine [cytosol_0]

27. putrescine transport via ABC system (rxn05163_c0), EC 3.6.3.31
   H2O [cytosol_0] + ATP [cytosol_0] + Putrescine [extracellular_0] -> ADP [cytosol_0] + Phosphate [cytosol_0] + H+ [cytosol_0] + Putrescine [cytosol_0]

28. ATP phosphohydrolase polar amino acid importing (rxn05152_c0), EC 3.6.3.21
   H2O [cytosol_0] + ATP [cytosol_0] + L-Aspartate [extracellular_0] -> ADP [cytosol_0] + Phosphate [cytosol_0] + L-Aspartate [cytosol_0] + H+ [cytosol_0]

29. Isethionate transport via ABC system (rxn05594_c0)
   H2O [cytosol_0] + ATP [cytosol_0] + Isethionate [extracellular_0] -> ADP [cytosol_0] + Phosphate [cytosol_0] + H+ [cytosol_0] + Isethionate [cytosol_0]

30. butanesulfonate transport via ABC system (rxn05512_c0)
   H2O [cytosol_0] + ATP [cytosol_0] + butanesulfonate [extracellular_0] -> ADP [cytosol_0] + Phosphate [cytosol_0] + H+ [cytosol_0] + butanesulfonate [cytosol_0]

31. Inorganic phosphate transporter (rxn05312_c0), EC 2.A.20.-.-
   Phosphate [cytosol_0] + H+ [cytosol_0] -> Phosphate [extracellular_0] + H+ [extracellular_0]
   Genes: 6666666.308629.peg.683

32. sulfate transporting ATPase (rxn05153_c0), EC 3.6.3.25
   H2O [cytosol_0] + ATP [cytosol_0] + Sulfate [extracellular_0] -> ADP [cytosol_0] + Phosphate [cytosol_0] + Sulfate [cytosol_0] + H+ [cytosol_0]
   Genes: 6666666.308629.peg.272 or 6666666.308629.peg.269 or 6666666.308629.peg.270 or 6666666.308629.peg.271 or 6666666.308629.peg.272 or 6666666.308629.peg.269 or 6666666.308629.peg.272 or 6666666.308629.peg.272

33. sulfate transport in via proton symport (rxn05651_c0), EC 2.A.53.-.-
   Sulfate [extracellular_0] + H+ [extracellular_0] <-> Sulfate [cytosol_0] + H+ [cytosol_0]

34. ATP phosphohydrolase ferric ion transporting (rxn05195_c0), EC 3.6.3.30, 7.2.2.e
   H2O [cytosol_0] + ATP [cytosol_0] + fe3 [extracellular_0] -> ADP [cytosol_0] + Phosphate [cytosol_0] + H+ [cytosol_0] + fe3 [cytosol_0]

35. manganese transport in via proton symport (rxn05618_c0), EC 2.A.55.-.-
   Mn2+ [extracellular_0] + H+ [extracellular_0] -> Mn2+ [cytosol_0] + H+ [cytosol_0]

36. cobalt transport in/out via permease (no H+) (rxn10474_c0)
   Co2+ [cytosol_0] <-> Co2+ [extracellular_0]

37. Mercury (Hg+2) ABC transporter (rxn10343_c0)
   H2O [cytosol_0] + ATP [cytosol_0] + Hg2+ [cytosol_0] -> ADP [cytosol_0] + Phosphate [cytosol_0] + H+ [cytosol_0] + Hg2+ [extracellular_0]
   Genes: 6666666.308629.peg.1734 or 6666666.308629.peg.2403 or 6666666.308629.peg.329 or 6666666.308629.peg.4219 or 6666666.308629.peg.183 or 6666666.308629.peg.1734 or 6666666.308629.peg.2403 or 6666666.308629.peg.329 or 6666666.308629.peg.4219 or 6666666.308629.peg.183

38. cysteate transport via ABC system (rxn05599_c0)
   H2O [cytosol_0] + ATP [cytosol_0] + L-Cysteate [extracellular_0] -> ADP [cytosol_0] + Phosphate [cytosol_0] + H+ [cytosol_0] + L-Cysteate [cytosol_0]
   Genes: 6666666.308629.peg.569 or 6666666.308629.peg.570

39. MOPS transport via ABC system (rxn05620_c0)
   H2O [cytosol_0] + ATP [cytosol_0] + MOPS [extracellular_0] -> ADP [cytosol_0] + Phosphate [cytosol_0] + H+ [cytosol_0] + MOPS [cytosol_0]
   Genes: 6666666.308629.peg.569 or 6666666.308629.peg.570

40. sulfoacetate transport via ABC system (rxn05656_c0)
   H2O [cytosol_0] + ATP [cytosol_0] + Sulfoacetate [extracellular_0] -> ADP [cytosol_0] + Phosphate [cytosol_0] + H+ [cytosol_0] + Sulfoacetate [cytosol_0]
   Genes: 6666666.308629.peg.569 or 6666666.308629.peg.570

41. thiosulfate transport via ABC system (rxn05176_c0), EC 3.6.3.25, 7.3.2.d
   H2O [cytosol_0] + ATP [cytosol_0] + H2S2O3 [extracellular_0] -> ADP [cytosol_0] + Phosphate [cytosol_0] + H+ [cytosol_0] + H2S2O3 [cytosol_0]

42. nonpolar amino acid transporting ATPase (rxn05179_c0), EC 3.6.3.22
   H2O [cytosol_0] + ATP [cytosol_0] + L-Isoleucine [extracellular_0] -> ADP [cytosol_0] + Phosphate [cytosol_0] + H+ [cytosol_0] + L-Isoleucine [cytosol_0]

43. O2 transport via diffusion (rxn05468_c0)
   O2 [extracellular_0] <-> O2 [cytosol_0]

44. methanesulfonate transport via ABC system (rxn05621_c0)
   H2O [cytosol_0] + ATP [cytosol_0] + methanesulfonate [extracellular_0] -> ADP [cytosol_0] + Phosphate [cytosol_0] + H+ [cytosol_0] + methanesulfonate [cytosol_0]

45. Potassium uptake (rxn05206_c0), EC 1.A.1.-.-
   K+ [extracellular_0] <-> K+ [cytosol_0]
   Genes: 6666666.308629.peg.1683 or 6666666.308629.peg.1515

46. CO2 transporter via diffusion (rxn05467_c0)
   CO2 [extracellular_0] <-> CO2 [cytosol_0]

47. folate transport via proton simport (rxn05255_c0)
   H+ [extracellular_0] + Folate [extracellular_0] -> H+ [cytosol_0] + Folate [cytosol_0]

48. chlorideion transport out via diffusion (rxn10473_c0)
   Cl- [extracellular_0] -> Cl- [cytosol_0]

49. Tetradecanoate transport via proton symport (rxn10163_c0)
   H+ [extracellular_0] + Myristic acid [extracellular_0] -> H+ [cytosol_0] + Myristic acid [cytosol_0]

50. M-diaminopimelic acid ABC transport (rxn10145_c0), EC 7.4.2.-
   H2O [cytosol_0] + ATP [cytosol_0] + meso-2,6-Diaminopimelate [extracellular_0] -> ADP [cytosol_0] + Phosphate [cytosol_0] + H+ [cytosol_0] + meso-2,6-Diaminopimelate [cytosol_0]

51. Fatty acid permease (rxn13160_c0)
   ddca [extracellular_0] -> ddca [cytosol_0]

52. Trimetaphosphate transport in via proton symport (rxn05722_c0)
   H+ [extracellular_0] + Thiamine phosphate [extracellular_0] -> H+ [cytosol_0] + Thiamine phosphate [cytosol_0]

53. Octadecanoate transport via proton symport (rxn10161_c0)
   H+ [extracellular_0] + ocdca [extracellular_0] -> H+ [cytosol_0] + ocdca [cytosol_0]

54. Menaquinone transport (rxn12664_c0)
   Menaquinone 7 [extracellular_0] -> Menaquinone 7 [cytosol_0]

55. MMO2
   Methane [cytosol_0] + O2 [extracellular_0] + Ubiquinol-8 [cytosol_0] -> H2O [cytosol_0] + Methanol [cytosol_0] + Ubiquinone-8 [cytosol_0]
   Genes: 6666666.308629.peg.547 or 6666666.308629.peg.547 or 6666666.308629.peg.548 or 6666666.308629.peg.549 or 6666666.308629.peg.547 or 6666666.308629.peg.549 or 6666666.308629.peg.547 or 6666666.308629.peg.548 or 6666666.308629.peg.547 Closed in the default model.

56. iron (II) transport via ABC system (rxn05555_c0)
   H2O [cytosol_0] + ATP [cytosol_0] + Fe2+ [extracellular_0] -> ADP [cytosol_0] + Phosphate [cytosol_0] + H+ [cytosol_0] + Fe2+ [cytosol_0]

57. rxn1.3.1.85_c0
   NADPH [cytosol_0] + CO2 [cytosol_0] + H+ [cytosol_0] + Crotonyl-CoA [cytosol_0] -> Ethylmalonyl-CoA + NADP [cytosol_0]

58. transport of (r)-3-hydroxybutanoate [extraorganism-cytosol](passive) (rxn12405_c0)
   (R)-3-Hydroxybutanoate [extracellular_0] <-> (R)-3-Hydroxybutanoate [cytosol_0]

59. phosphate transport inout via three Na plus symporter (rxn05313_c0), EC 2.A.58.-.-
   Phosphate [extracellular_0] + 3 Na+ [extracellular_0] <-> Phosphate [cytosol_0] + 3 Na+ [cytosol_0]
   Genes: 6666666.308629.peg.2466

60. Hydrogenase (Demethylmenaquinone-8: 2 protons) (rxn10117_c0), EC 1.18.99.1
   2 H+ [cytosol_0] + H2 [cytosol_0] + 2-Demethylmenaquinone 8 [cytosol_0] -> 2 H+ [extracellular_0] + 2-Demethylmenaquinol 8 [cytosol_0]
   Genes: 6666666.308629.peg.3981 or 6666666.308629.peg.3982 or 6666666.308629.peg.3982 or 6666666.308629.peg.3981 or 6666666.308629.peg.3982 or 6666666.308629.peg.3981

61. Na plus Proline L symporter (rxn05221_c0)
   L-Proline [extracellular_0] + Na+ [extracellular_0] <-> L-Proline [cytosol_0] + Na+ [cytosol_0]
   Genes: 6666666.308629.peg.3451

62. Na plus glutamate symport (rxn05298_c0)
   L-Glutamate [extracellular_0] + Na+ [extracellular_0] <-> L-Glutamate [cytosol_0] + Na+ [cytosol_0]
   Genes: 6666666.308629.peg.1719

63. rxn2.6.1.46
   L-Glutamate [cytosol_0] + L-Aspartate4-semialdehyde [cytosol_0] -> Diaminobutyrate + 2-Oxoglutarate [cytosol_0]
   Genes: 6666666.308629.peg.3456 or 6666666.308629.peg.4257

64. rxn2.3.1.-
   Diaminobutyrate + Acetyl-CoA [cytosol_0] -> N-gamma-acetyl-L-2,4-diaminobutyrate + CoA [cytosol_0]
   Genes: 6666666.308629.peg.3457

65. EctoineSynthase
   N-gamma-acetyl-L-2,4-diaminobutyrate -> Ectoine + H2O [cytosol_0]
   Genes: 6666666.308629.peg.3455

66. EctoineHydroxylase
   Ectoine + O2 [cytosol_0] + 2-Oxoglutarate [cytosol_0] -> Hydroxyectoine + CO2 [cytosol_0] + Succinate [cytosol_0]
   Genes: 6666666.308629.peg3453

67. potassium transport out via proton antiport (rxn05596_c0), EC 2.A.37.-.-
   H+ [extracellular_0] + K+ [cytosol_0] -> H+ [cytosol_0] + K+ [extracellular_0]
   Genes: 6666666.308629.peg.2624 or 6666666.308629.peg.2627 or (6666666.308629.peg.2625 or 6666666.308629.peg.2628)

68. sodium_influx
   Na+ [extracellular_0] -> Na+ [cytosol_0]

69. Proton sodium antiport (rxn05209_c0)
   2 H+ [cytosol_0] + Na+ [extracellular_0] -> 2 H+ [extracellular_0] + Na+ [cytosol_0]
   Genes: 6666666.308629.peg.1178 or 6666666.308629.peg.3892 or 6666666.308629.peg.3730 or 6666666.308629.peg.2528 or 6666666.308629.peg.3500

70. sodium_pump
   NADH [cytosol_0] + H+ [cytosol_0] + 2 Na+ [cytosol_0] + Ubiquinone-8 [cytosol_0] -> NAD [cytosol_0] + 2 Na+ [extracellular_0] + Ubiquinol-8 [cytosol_0]
   Genes: 6666666.308629.peg.2350 and 6666666.308629.peg.2351 and 6666666.308629.peg.2352 and 6666666.308629.peg.2353 and 6666666.308629.peg.2354 and 6666666.308629.peg.2355

71. sodium_driven_ATP
   ADP [cytosol_0] + Phosphate [cytosol_0] + H+ [cytosol_0] + 4 Na+ [extracellular_0] -> H2O [cytosol_0] + ATP [cytosol_0] + 4 Na+ [cytosol_0]
   Genes: 6666666.308629.peg.3992 and 6666666.308629.peg.3993 and 6666666.308629.peg.3994 and 6666666.308629.peg.3995 and 6666666.308629.peg.3996 and 6666666.308629.peg.3997 and 6666666.308629.peg.3998 and 6666666.308629.peg.3999 and 6666666.308629.peg.4000

72. Rnf
   NAD [cytosol_0] + H+ [cytosol_0] + Na+ [cytosol_0] + 2 Reducedferredoxin [cytosol_0] -> NADH [cytosol_0] + Na+ [extracellular_0] + 2 Oxidizedferredoxin [cytosol_0]
   Genes: 6666666.308629.peg.4202 and 6666666.308629.peg.4204 and 6666666.308629.peg.4205 and 6666666.308629.peg.4206 and 6666666.308629.peg.4207 and 6666666.308629.peg.4208 and 6666666.308629.peg.4208

73. Copper transport via ABC system (rxn10481_c0)
   H2O [cytosol_0] + ATP [cytosol_0] + Cu2+ [extracellular_0] -> ADP [cytosol_0] + Phosphate [cytosol_0] + Cu2+ [cytosol_0] + H+ [cytosol_0]
   Genes: 6666666.308629.peg.1734 or 6666666.308629.peg.2403 or 6666666.308629.peg.329 or 6666666.308629.peg.4219 or 6666666.308629.peg.183 or 6666666.308629.peg.1734 or 6666666.308629.peg.2403 or 6666666.308629.peg.329 or 6666666.308629.peg.4219 or 6666666.308629.peg.183

74. Copper transporting ATPase (rxn05528_c0), EC 3.6.3.-, 3.6.3.4, 3.A.3.-.-
   H2O [cytosol_0] + ATP [cytosol_0] + Cu2+ [cytosol_0] -> ADP [cytosol_0] + Phosphate [cytosol_0] + Cu2+ [extracellular_0] + H+ [cytosol_0]
   Genes: 6666666.308629.peg.1734 or 6666666.308629.peg.2403 or 6666666.308629.peg.329 or 6666666.308629.peg.4219 or 6666666.308629.peg.183 or 6666666.308629.peg.1734 or 6666666.308629.peg.2403 or 6666666.308629.peg.329 or 6666666.308629.peg.4219 or 6666666.308629.peg.183

75. zinc transport via ABC system (rxn05150_c0), EC 3.A.1.15.-, 7.2.2.s
   H2O [cytosol_0] + ATP [cytosol_0] + Zn2+ [extracellular_0] -> ADP [cytosol_0] + Phosphate [cytosol_0] + Zn2+ [cytosol_0] + H+ [cytosol_0]

76. ZN2t4 (rxn05315_c0)
   Zn2+ [cytosol_0] + H+ [extracellular_0] + K+ [extracellular_0] <-> Zn2+ [extracellular_0] + H+ [cytosol_0] + K+ [cytosol_0]

77. Mg2 plus importing ATPase (rxn10571_c0), EC 3.6.3.2, 7.2.2.m
   H2O [cytosol_0] + ATP [cytosol_0] + Mg [extracellular_0] -> ADP [cytosol_0] + Phosphate [cytosol_0] + H+ [cytosol_0] + Mg [cytosol_0]

78. magnesium transport in/out via permease (no H+) (rxn05616_c0), EC 1.A.35.-.-
   Mg [cytosol_0] <-> Mg [extracellular_0]

79. nitrate transport in via proton symport (rxn05627_c0)
   H+ [extracellular_0] + Nitrate [extracellular_0] -> H+ [cytosol_0] + Nitrate [cytosol_0]
   Genes: 6666666.308629.peg.1335

80. NitrateExp
   Nitrate [cytosol_0] -> Nitrate [extracellular_0]

Genes: 6666666.308629.peg.294, 6666666.308629.peg.1734, 6666666.308629.peg.2403, 6666666.308629.peg.329, 6666666.308629.peg.4219, 6666666.308629.peg.183, 6666666.308629.peg.683, 6666666.308629.peg.2800, 6666666.308629.peg.2799, 6666666.308629.peg.897, 6666666.308629.peg.900, 6666666.308629.peg.569, 6666666.308629.peg.570, 6666666.308629.peg.1962, 6666666.308629.peg.1404, 6666666.308629.peg.1965, 6666666.308629.peg.1407, 6666666.308629.peg.1964, 6666666.308629.peg.1406, 6666666.308629.peg.1963, 6666666.308629.peg.1405, 6666666.308629.peg.272, 6666666.308629.peg.269, 6666666.308629.peg.270, 6666666.308629.peg.271, 6666666.308629.peg.1335, 6666666.308629.peg.1683, 6666666.308629.peg.1515, 6666666.308629.peg.295, 6666666.308629.peg.661, 6666666.308629.peg.2833, 6666666.308629.peg.3676, 6666666.308629.peg.547, 6666666.308629.peg.548, 6666666.308629.peg.549, 6666666.308629.peg.616, 6666666.308629.peg.2466, 6666666.308629.peg.3981, 6666666.308629.peg.3982, 6666666.308629.peg.3451, 6666666.308629.peg.1719, 6666666.308629.peg.2624, 6666666.308629.peg.2627, 6666666.308629.peg.2625, 6666666.308629.peg.2628, 6666666.308629.peg.3456, 6666666.308629.peg.4257, 6666666.308629.peg.3457, 6666666.308629.peg.3455, 6666666.308629.peg3453, 6666666.308629.peg.892, 6666666.308629.peg.1535, 6666666.308629.peg.2565, 6666666.308629.peg.4226, 6666666.308629.peg.1178, 6666666.308629.peg.3892, 6666666.308629.peg.3730, 6666666.308629.peg.2528, 6666666.308629.peg.3500, 6666666.308629.peg.2444, 6666666.308629.peg.2445, 6666666.308629.peg.1232, 6666666.308629.peg.2442, 6666666.308629.peg.2350, 6666666.308629.peg.2351, 6666666.308629.peg.2352, 6666666.308629.peg.2353, 6666666.308629.peg.2354, 6666666.308629.peg.2355, 6666666.308629.peg.3992, 6666666.308629.peg.3993, 6666666.308629.peg.3994, 6666666.308629.peg.3995, 6666666.308629.peg.3996, 6666666.308629.peg.3997, 6666666.308629.peg.3998, 6666666.308629.peg.3999, 6666666.308629.peg.4000, 6666666.308629.peg.4202, 6666666.308629.peg.4204, 6666666.308629.peg.4205, 6666666.308629.peg.4206, 6666666.308629.peg.4207, 6666666.308629.peg.4208, 6666666.308629.peg.641, 6666666.308629.peg.642